Organism: Grimontia hollisae CIP 101886
Category: Metabolite Pathway / Metabolic
Propagated by homology from SMP0001778

Summary:
Phospholipids are membrane components in E. coli. The major phospholipids of E. coli are phosphatidylethanolamine, phosphatidylglycerol, and cardiolipin. All phospholipids contain sn-glycerol-3-phosphate esterified with fatty acids at the sn-1 and sn-2 positions. The reaction starts from a glycerone phosphate (dihydroxyacetone phosphate) produced in glycolysis. The glycerone phosphate is transformed into an sn-glycerol 3-phosphate (glycerol 3 phosphate) by NADPH-driven glycerol-3-phosphate dehydrogenase. sn-Glycerol 3-phosphate is transformed to a 1-acyl-sn-glycerol 3-phosphate (lysophosphatidic acid). This can be achieved by an sn-glycerol-3-phosphate acyltransferase that interacts either with a long-chain acyl-CoA or with an acyl-[acp]. The 1-acyl-sn-glycerol 3-phosphate is transformed into a 1,2-diacyl-sn-glycerol 3-phosphate (phosphatidic acid) through a 1-acylglycerol-3-phosphate O-acyltransferase. This compound is then converted into a CPD-diacylglycerol through a CTP phosphatidate cytididyltransferase. CPD-diacylglycerol can be transformed either into an L-1-phosphatidylserine or an L-1-phosphatidylglycerol-phosphate through a phosphatidylserine synthase or a phosphatidylglycerophosphate synthase, respectively. The L-1-phosphatidylserine transforms into L-1-phosphatidylethanolamine through a phosphatidylserine decarboxylase. On the other hand, L-1-phosphatidylglycerol-phosphate gets transformed into an L-1-phosphatidyl-glycerol through a phosphatidylglycerophosphatase. These 2 products combine to produce a cardiolipin and an ethanolamine. The L-1 phosphatidyl-glycerol can also interact with cardiolipin synthase resulting in a glycerol and a cardiolipin.

Pathway: Phospholipid Biosynthesis CL(10:0/19:1(9Z)/10:0/19:1(9Z)) (SMP0561057)